v4.1.2 (Halion1/dFBA-Y.lipo): beta-Alanine metabolism
Organism: Yarrowia lipolytica
19 reactions and 11 genes.

1. aldehyde dehydrogenase (acetaldehyde, NADP), EC 1.2.1.4
   acetaldehyde + H2O + NADP(+) => acetate + 2 H+ + NADPH  (cytoplasm)
   Genes: YALI0C03025g or YALI0D07942g or YALI0E00264g or YALI0F04444g
   Evidence: PMID 15256563
   Note: Reaction included due to orthology with S. cerevisiae gene, added by getModelFromHomology

2. aldehyde dehydrogenase (acetylaldehyde, NAD), EC 1.2.1.5
   acetaldehyde + H2O + NAD => acetate + 2 H+ + NADH  (mitochondrion)
   Genes: YALI0C03025g or YALI0D07942g or YALI0E00264g or YALI0F04444g
   Evidence: PMID 15256563
   Note: Reaction included due to orthology with S. cerevisiae gene, added by getModelFromHomology

3. aldehyde dehydrogenase (acetylaldehyde, NADP), EC 1.2.1.5
   acetaldehyde + H2O + NADP(+) => acetate + 2 H+ + NADPH  (mitochondrion)
   Genes: YALI0C03025g or YALI0D07942g or YALI0E00264g or YALI0F04444g
   Evidence: PMID 15256563
   Note: Reaction included due to orthology with S. cerevisiae gene, added by getModelFromHomology

4. aldehyde dehydrogenase (indole-3-acetaldehyde, NAD), EC 1.2.1.5
   H2O + indol-3-ylacetaldehyde + NAD => 2 H+ + indole-3-acetate + NADH  (mitochondrion)
   Genes: YALI0C03025g or YALI0D07942g or YALI0E00264g or YALI0F04444g
   Note: Reaction included due to orthology with S. cerevisiae gene, added by getModelFromHomology

5. aldehyde dehydrogenase (indole-3-acetaldehyde, NADP), EC 1.2.1.4
   H2O + indol-3-ylacetaldehyde + NADP(+) => 2 H+ + indole-3-acetate + NADPH  (cytoplasm)
   Genes: YALI0C03025g or YALI0D07942g or YALI0E00264g or YALI0F04444g
   Note: Reaction included due to orthology with S. cerevisiae gene, added by getModelFromHomology

6. aldehyde dehydrogenase (indole-3-acetaldehyde, NADP), EC 1.2.1.5
   H2O + indol-3-ylacetaldehyde + NADP(+) => 2 H+ + indole-3-acetate + NADPH  (mitochondrion)
   Genes: YALI0C03025g or YALI0D07942g or YALI0E00264g or YALI0F04444g
   Evidence: PMID 9675847
   Note: Reaction included due to orthology with S. cerevisiae gene, added by getModelFromHomology

7. aldehyde dehydrogenase (phenylacetaldehyde, NAD), EC 1.2.1.3
   H2O + NAD + phenylacetaldehyde => 2 H+ + NADH + phenylacetic acid  (cytoplasm)
   Genes: YALI0C03025g or YALI0D07942g or YALI0E00264g or YALI0F04444g
   Evidence: PMID 8801420
   Note: Reaction included due to bidirectional BLAST with S. cerevisiae gene, added by getModelFromHomology

8. Aminobutyraldehyde dehydrogenase, EC 1.2.1.5
   4-aminobutanal + H2O + NAD => gamma-aminobutyrate + 2 H+ + NADH  (mitochondrion)
   Genes: YALI0C03025g or YALI0D07942g or YALI0E00264g or YALI0F04444g

9. poylamine oxidase, EC 1.5.3.17
   H2O + oxygen + N(1)-acetylspermine => hydrogen peroxide + 3-aminopropanal + N(1)-acetylspermidine  (cytoplasm)
   Genes: YALI0B23430g
   Evidence: PMID 12670477
   Note: Reaction curated in iYali4.0

10. polyamine oxidase, EC 1.5.3.17
   H2O + oxygen + N(1)-acetylspermidine => hydrogen peroxide + 3-aminopropanal + N-acetylputrescine  (cytoplasm)
   Genes: YALI0B23430g
   Evidence: PMID 12670477
   Note: Reaction curated in iYali4.0

11. aldehyde dehydrogenase (3-aminopropanal, NAD), EC 1.2.1.3
   H2O + NAD + 3-aminopropanal => beta-alanine + 2 H+ + NADH  (cytoplasm)
   Genes: YALI0C03025g or YALI0D07942g or YALI0E00264g or YALI0F04444g
   Evidence: PMID 12586697
   Note: Reaction included due to bidirectional BLAST with S. cerevisiae gene, added by getModelFromHomology

12. pantothenate synthase, EC 6.3.2.1
   (R)-pantoate + ATP + beta-alanine => (R)-pantothenate + AMP + diphosphate + H+  (cytoplasm)
   Genes: YALI0B06006g
   Note: Reaction included due to orthology and bidirectional BLAST with S. cerevisiae gene, added by getModelFromHomology

13. spermidine synthase, EC 2.5.1.16
   putrescine + S-adenosylmethioninamine => 5'-S-methyl-5'-thioadenosine + H+ + spermidine  (cytoplasm)
   Genes: YALI0E04763g or YALI0E33143g

14. spermine synthase, EC 2.5.1.22
   S-adenosylmethioninamine + spermidine => 5'-S-methyl-5'-thioadenosine + H+ + spermine  (cytoplasm)
   Genes: YALI0E04763g or YALI0E33143g

15. poylamine oxidase, EC 1.5.3.17
   H2O + oxygen + spermine => hydrogen peroxide + spermidine + 3-aminopropanal  (cytoplasm)
   Genes: YALI0B23430g
   Evidence: PMID 12670477
   Note: Reaction curated in iYali4.0

16. acetaldehyde dehydrogenase, EC 1.2.1.3
   acetaldehyde + H2O + NAD => acetate + H+ + NADH  (cytoplasm)
   Genes: YALI0C03025g or YALI0D07942g or YALI0E00264g or YALI0F04444g
   Note: Reaction included due to bidirectional BLAST with S. cerevisiae gene, added by getModelFromHomology

17. L-aspartate 1-carboxy-lyase (beta-alanine-forming), EC 4.1.1.15
   H+ + L-aspartate => beta-alanine + CO2  (cytoplasm)
   Genes: YALI0F08415g or YALI0C16753g
   Note: Reaction included from KEGG

18. 4-aminobutyrate transaminase, EC 2.6.1.19
   2-oxoglutarate + gamma-aminobutyrate => L-glutamate + succinic semialdehyde  (cytoplasm)
   Genes: YALI0E18238g
   Evidence: PMID 10590462
   Note: Reaction included due to bidirectional BLAST with S. cerevisiae gene, added by getModelFromHomology

19. glutamate decarboxylase, EC 4.1.1.15
   H+ + L-glutamate => CO2 + gamma-aminobutyrate  (cytoplasm)
   Genes: YALI0F08415g
   Evidence: PMID 11031268
   Note: Reaction included due to orthology and bidirectional BLAST with S. cerevisiae gene, added by getModelFromHomology